Cardiolipin Biosynthesis CL(i-14:0/16:0/a-17:0/i-19:0) (SMP0315721)

Organism: Mus musculus
Category: Metabolite Pathway / Metabolic

Summary:
Cardiolipin (CL) is an important component of the inner mitochondrial membrane where it constitutes about 20% of the total lipid composition. It is essential for the optimal function of numerous enzymes that are involved in mitochondrial energy metabolism (Wikipedia). Cardiolipin biosynthesis occurs mainly in the mitochondria, but there also exists an alternative synthesis route for CDP-diacylglycerol that takes place in the endoplasmic reticulum. This second route may supplement this pathway. All membrane-localized enzymes are coloured dark green in the image. First, dihydroxyacetone phosphate (or glycerone phosphate) from glycolysis is used by the cytosolic enzyme glycerol-3-phosphate dehydrogenase [NAD(+)] to synthesize sn-glycerol 3-phosphate. Second, the mitochondrial outer membrane enzyme glycerol-3-phosphate acyltransferase esterifies an acyl-group to the sn-1 position of sn-glycerol 3-phosphate to form 1-acyl-sn-glycerol 3-phosphate (lysophosphatidic acid or LPA). Third, the enzyme 1-acyl-sn-glycerol-3-phosphate acyltransferase converts LPA into phosphatidic acid (PA or 1,2-diacyl-sn-glycerol 3-phosphate) by esterifying an acyl-group to the sn-2 position of the glycerol backbone. PA is then transferred to the inner mitochondrial membrane to continue cardiolipin synthesis. Fourth, magnesium-dependent phosphatidate cytidylyltransferase catalyzes the conversion of PA into CDP-diacylglycerol. Fifth, CDP-diacylglycerol--glycerol-3-phosphate 3-phosphatidyltransferase synthesizes phosphatidylglycerophosphate (PGP). Sixth, phosphatidylglycerophosphatase and protein-tyrosine phosphatase dephosphorylates PGP to form phosphatidylglycerol (PG). Last, cardiolipin synthase catalyzes the synthesis of cardiolipin by transferring a phosphatidyl group from a second CDP-diacylglycerol to PG. It requires a divalent metal cation cofactor.

References:
PMID 3027100, PMID 3755721, PMID 3015943, PMID 1721057, PMID 16682971, PMID 16141072